One subsystem of 1290427.3 (emmamglass/Bacterial_Pathogens_GENRE_Database), a genome-scale metabolic model of Rickettsia prowazekii str. NMRC Madrid E: 7 reactions and 12 genes.
The model file names no subsystems; reactions are grouped by the subsystem or pathway that their identifiers have in BiGG, VMH, KEGG or MetaCyc, so a group may be only a fragment of its pathway.
The model names genes by KEGG entries, such as spoa:EQM13_12500. These are probably homologs, not this organism's own genes.

reaction | equation | compartment | EC | gene rule | PMID
[Poly-N-Acetyl-D-Glucosaminyl-(1->4)-(N-Acetyl-D-Muramoylpentapeptide)]-Diphosphoundecaprenol:[N-Acetyl-D-Glucosaminyl-(1->4)-N-Acetyl-D-Muramoylpentapeptide]-Diphosphoundecaprenol Polysaccharidetransferase | Bactoprenyl diphosphate → Undecaprenyl-diphospho-N-acetylmuramoyl--N-acetylglucosamine-L-ala-D-glu-meso-2-6-diaminopimeloyl-D-ala-D-ala | cytosol | 2.4.1.129 | wbr:mrcB or spoa:EQM13_12500 or nio:NITINOP_1542 or cpy:Cphy_1337 | -
Udp-N-Acetyl-D-Glucosamine:Undecaprenyl-Diphospho-N-Acetylmuramoyl-L-Alanyl-Gamma-D-Glutamyl-Meso-2,6-Diaminopimeloyl-D-Alanyl-D-Alanine 4-Beta-N-Acetylglucosaminlytransferase | Undecaprenyl-diphospho-N-acetylmuramoyl-L-alanyl-D-glutamyl-meso-2-6-diaminopimeloyl-D-alanyl-D-alanine + UDP-N-acetylglucosamine ⇌ Undecaprenyl-diphospho-N-acetylmuramoyl--N-acetylglucosamine-L-ala-D-glu-meso-2-6-diaminopimeloyl-D-ala-D-ala + UDP | cytosol | 2.4.1.227 | rpn:H374_6590 or rpr:RP412 | -
Undecaprenyl-diphosphate phosphohydrolase | Bactoprenyl diphosphate + H2O → Undecaprenylphosphate + Phosphate + 2 H+ | cytosol | 3.6.1.27 | dor:Desor_1601 | -
Udpmurac(Oyl-L-Ala-D-Gamma-Glu-L-Lys-D-Ala-D-Ala):Undecaprenyl-Phosphate Phospho-N-Acetylmuramoyl-Pentapeptide-Transferase | UDPMurAc(oyl-L-Ala-D-gamma-Glu-L-Lys-D-Ala-D-Ala) + Undecaprenylphosphate ⇌ UMP + MurAc(oyl-L-Ala-D-gamma-Glu-L-Lys-D-Ala-D-Ala)-diphospho- undecaprenol | cytosol | 2.7.8.13 | rpr:RP595 | -
Udp-N-Acetylmuramoyl-L-Alanyl-Gamma-D-Glutamyl-Meso-2,6-Diaminopimeloyl-D-Alanyl-D-Alanine:Undecaprenyl-Phosphate Phospho-N-Acetylmuramoyl-Pentapeptide-Transferase | UDP-N-acetylmuramoyl-L-alanyl-D-glutamyl-6-carboxy-L-lysyl-D-alanyl- D-alanine + Undecaprenylphosphate ⇌ UMP + Undecaprenyl-diphospho-N-acetylmuramoyl-L-alanyl-D-glutamyl-meso-2-6-diaminopimeloyl-D-alanyl-D-alanine | cytosol | 2.7.8.13 | rpr:RP595 | -
Udp-N-Acetyl-D-Glucosamine:N-Acetyl-Alpha-D-Muramyl(Oyl-L-Ala-Gamma-D-Glu-L-Lys-D-Ala-D-Ala)-Diphosphoundecaprenol 4-Beta-N-Acetylglucosaminlytransferase | MurAc(oyl-L-Ala-D-gamma-Glu-L-Lys-D-Ala-D-Ala)-diphospho- undecaprenol + UDP-N-acetylglucosamine ⇌ Undecaprenyl-diphospho-N-acetylmuramoyl-(N-acetylglucosamine)-L-alanyl-gamma-D-glutamyl-L-lysyl-D-alanyl-D-alanine + UDP | cytosol | 2.4.1.227 | rpn:H374_6590 or rpr:RP412 | -
Udp-N-Acetylmuramoyl-L-Alanyl-D-Glutamyl-L-Lysine:Alanyl-D-Alanine Ligase (Adp-Forming) | UDP-N-acetylmuramoyl-L-alanyl-D-glutamyl-L-lysine + ATP + Ala-Ala ⇌ UDP-N-acetylmuramoyl-L-alanyl-D-glutamyl-L-lysyl-D-alanyl-D-alanine + ADP + Phosphate + H+ | cytosol | 6.3.2.10 | net:Neut_0908 or hmo:HM1_1592 or halk:CUU95_12670 or rpr:RP596 | -

Genes: rpn:H374_6590, rpr:RP412, wbr:mrcB, spoa:EQM13_12500, nio:NITINOP_1542, cpy:Cphy_1337, dor:Desor_1601, rpr:RP595, net:Neut_0908, hmo:HM1_1592, halk:CUU95_12670, rpr:RP596

Subsystem: Peptidoglycan biosynthesis